One subsystem of AGORA2 Salmonella enterica subsp enterica serovar Enteritidis str CDC 2010K 1729, a genome-scale metabolic model of Salmonella enterica subsp enterica serovar Enteritidis str CDC 2010K 1729, version 2.01: 15 reactions and 12 genes.

1. 4-hydroxy-tetrahydrodipicolinate synthase
   L-Aspartate 4-semialdehyde + Pyruvate <=> 4-hydroxy-tetrahydrodipicolinate + H2O + H+  (cytosol)
   Genes: 885383.3.610.peg

2. 4-hydroxy-tetrahydrodipicolinate reductase
   4-hydroxy-tetrahydrodipicolinate + H+ + NADH <=> H2O + NAD+ + 2,3,4,5-Tetrahydrodipicolinate  (cytosol)
   Genes: 885383.3.289.peg

3. tetrahydrodipicolinate succinylase, EC 2.3.1.117
   H2O + Succinyl-CoA + 2,3,4,5-Tetrahydrodipicolinate => CoA + N-Succinyl-2-L-amino-6-oxoheptanedioate  (cytosol)
   Genes: 885383.3.456.peg

4. succinyldiaminopimelate transaminase, EC 2.6.1.17
   2-Oxoglutarate + N-Succinyl-LL-2,6-diaminoheptanedioate <=> L-glutamate + N-Succinyl-2-L-amino-6-oxoheptanedioate  (cytosol)
   Genes: 885383.3.3573_8.peg

5. 5-aminopentanoate:2-oxoglutarate aminotransferase, EC 2.6.1.48
   5-Aminopentanoate + 2-Oxoglutarate <=> L-glutamate + 5-Oxopentanoate  (cytosol)

6. glutarate-semialdehyde:NAD+ oxidoreductase, EC 1.2.1.20
   H2O + NAD+ + 5-Oxopentanoate <=> Glutarate + 2 H+ + NADH  (cytosol)

7. glutaryl-CoA synthetase, EC 6.2.1.6
   ATP + CoA + Glutarate => ADP + glutaryl-CoA(5-) + phosphate  (cytosol)

8. N-acetyl-L,L-diaminopimelate deacetylase, EC 3.5.1.47
   H2O + N6-Acetyl-LL-2,6-diaminoheptanedioate <=> LL-2,6-Diaminoheptanedioate + Acetate  (cytosol)
   Genes: 885383.3.202_17.peg

9. diaminopimelate epimerase, EC 5.1.1.7
   LL-2,6-Diaminoheptanedioate <=> meso-2,6-Diaminoheptanedioate  (cytosol)
   Genes: SEEE1729_RS25145

10. diaminopimelate decarboxylase, EC 4.1.1.20
   meso-2,6-Diaminoheptanedioate + H+ => CO2 + L-lysine  (cytosol)
   Genes: 885383.3.3100_21.peg or 885383.3.747_21.peg

11. Lysine 2,3-aminomutase (EC 5.4.3.2)
   L-lysine <=> (3S)-3,6-Diaminohexanoate  (cytosol)
   Genes: SEEE1729_RS39750

12. lysine decarboxylase, EC 4.1.1.18
   H+ + L-lysine => 1,5-Diaminopentane + CO2  (cytosol)
   Genes: SEEE1729_RS26770 or SEEE1729_RS26485

13. Cadaverine aminotranferase
   1,5-Diaminopentane + 2-Oxoglutarate => L-glutamate + H2O + H+ + Piperideine  (cytosol)

14. Piperideine dehydrogenase, EC 1.5.1
   2 H2O + NAD+ + Piperideine => 5-Aminopentanoate + H+ + NADH  (cytosol)

15. succinyl-diaminopimelate desuccinylase, EC 3.5.1.18
   H2O + N-Succinyl-LL-2,6-diaminoheptanedioate => LL-2,6-Diaminoheptanedioate + Succinate  (cytosol)
   Genes: 885383.3.616.peg

Subsystem: Lysine metabolism